cglutamicum_growth_product_cost (HamedRst/GEM-engine): Reactions with no subsystem (part 1 of 4)
Organism: Corynebacterium glutamicum ATCC 13032
667 reactions and 241 genes.

reaction | equation | compartment | EC | gene rule | PMID
2HH24DDH: 2hh24dd hydratase | 2-Hydroxyhepta-2-4-dienedioate + H2O => 4-Hydroxy-2-ketopimelate | cytosol | - | - | -
4H2KPILY: 4h2kpi Lyase | 4-Hydroxy-2-ketopimelate => Pyruvate + Succinic semialdehyde | cytosol | 4.1.2.52 | - | -
ALATA_L: L-alanine transaminase | L-Alanine + 2-Oxoglutarate <=> L-Glutamate + Pyruvate | cytosol | 2.6.1.2 | lcl_NC_006958_1_prot_WP_011014123_1_1070 | -
GLU5K: Glutamate 5-kinase | L-Glutamate + ATP => ADP + L-Glutamate 5-phosphate | cytosol | 2.7.2.11 | lcl_NC_006958_1_prot_WP_003859315_1_2239 | -
GLUDy: Glutamate dehydrogenase (NADP) | L-Glutamate + NADP+ + H2O <=> 2-Oxoglutarate + Ammonium + NADPH + H+ | cytosol | 1.4.1.4, 1.4.1.13, 1.4.1.3 | lcl_NC_006958_1_prot_WP_003856385_1_1972 | -
AKGDa: Oxoglutarate dehydrogenase (lipoamide) | 2-Oxoglutarate + Lipoamide + H+ <=> CO2 + S Succinyldihydrolipoamide | cytosol | 1.2.4.2 | - | -
AKGDH: 2-Oxogluterate dehydrogenase | 2-Oxoglutarate + NAD+ + CoA => NADH + CO2 + Succinyl-CoA | cytosol | 2.3.1.61, 1.2.1.52, 1.8.1.4, 1.2.4.2 | lcl_NC_006958_1_prot_WP_042383473_1_2879 | -
3OADPCOAT: 3-oxoadipate CoA-transferase | 3-Oxoadipate + Succinyl-CoA => 3-Oxoadipyl-CoA + Succinate | cytosol | 2.8.3.6 | - | -
OCOAT2r: 3-oxoacid CoA-transferase (Succinyl-CoA: 3-methylbutanoate) | Succinyl-CoA + 3-Methylbutanoic acid <=> Isovaleryl-CoA + Succinate | cytosol | - | - | -
VOR1b: 4-methyl-2-oxopentaoate dehydrogenase (ferredoxin) | 4-Methyl-2-oxopentanoate + Ferredoxin (oxidized form 4:2) + CoA <=> Ferredoxin (reduced form 4:2) + H+ + CO2 + Isovaleryl-CoA | cytosol | - | - | -
NADFADOR: NAD:FAD oxidoreductase | Ferredoxin (reduced form 4:2) + FADH2 + 2 NAD+ <=> 2 NADH + Ferredoxin (oxidized form 4:2) + FAD | cytosol | - | lcl_NC_006958_1_prot_WP_011014219_1_1195 or (lcl_NC_006958_1_prot_WP_011014218_1_1194 and lcl_NC_006958_1_prot_WP_011014219_1_1195) | -
VOR2b: 3-methyl-2-oxobutanoate dehydrogenase (ferredoxin) | Ferredoxin (oxidized form 4:2) + CoA + 3-Methyl-2-oxobutanoate <=> Isobutyryl-CoA + Ferredoxin (reduced form 4:2) + CO2 + H+ | cytosol | - | - | -
VOR3b: 3-methyl-2-oxopentanoate dehydrogenase (ferredoxin) | Ferredoxin (oxidized form 4:2) + (S)-3-Methyl-2-oxopentanoate + CoA <=> 2-Methylbutanoyl-CoA + Ferredoxin (reduced form 4:2) + CO2 + H+ | cytosol | - | - | -
SUCDi: Succinate dehydrogenase (irreversible) | Succinate + Menaquinone 8 => Fumarate + Menaquinol 8 | cytosol | - | CGL_RS01905 and CGL_RS01910 | -
ADSL1r: Adenylsuccinate lyase | N6-(1,2-Dicarboxyethyl)-AMP <=> Fumarate + AMP | cytosol | 4.3.2.2 | lcl_NC_006958_1_prot_WP_011015238_1_2477 | -
ADSL2r: Adenylosuccinate lyase | (S)-2-[5-Amino-1-(5-phospho-D-ribosyl)imidazole-4-carboxamido]succinate <=> Fumarate + 5-Amino-1-(5-Phospho-D-ribosyl)imidazole-4-carboxamide | cytosol | 4.3.2.2 | lcl_NC_006958_1_prot_WP_011015238_1_2477 | -
DHORDfum: Fumarate dependent DHORD | (S)-Dihydroorotate + Fumarate => Orotate + Succinate | cytosol | 1.3.98.1 | - | -
FRD7: Fumarate reductase | Fumarate + Menaquinol 8 => Succinate + Menaquinone 8 | cytosol | - | - | -
ASPO3: L-aspartate oxidase | L-Aspartate + Menaquinone 8 => H+ + Iminoaspartate + Menaquinol 8 | cytosol | - | - | -
CYTBD2pp: Cytochrome oxidase bd (menaquinol-8: 2 protons) (periplasm) | Menaquinol 8 [cytosol] + 0.5 O2 [cytosol] + 2 H+ [cytosol] => Menaquinone 8 [cytosol] + 2 H+ [periplasm] + H2O [cytosol] | several | - | lcl_NC_006958_1_prot_WP_011265869_1_1970 | -
FADMQOR: Menaquinone:FAD oxidoreductase | Menaquinone 8 + FADH2 => Menaquinol 8 + FAD | cytosol | - | lcl_NC_006958_1_prot_WP_011014219_1_1195 or (lcl_NC_006958_1_prot_WP_011014218_1_1194 and lcl_NC_006958_1_prot_WP_011014219_1_1195) | -
Growth | 0.139553 UTP + 0.000215957 Thiamine diphosphate + 0.148832 L-Methionine + 0.0550478 L-Tryptophan + 0.436303 L-Leucine + 0.254849 L-Glutamine + 0.000215957 10-Formyltetrahydrofolate + 0.59329 Glycine + 0.000215957 S-Adenosyl-L-methionine + 0.0917461 L-Histidine + 0.179414 L-Phenylalanine + 52.4155 ATP + 0.233442 L-Aspartate + 0.000215957 Pyridoxal 5'-phosphate + 0.0968419 Undecaprenyl-diphospho-N-acetylmuramoyl-(N-acetylglucosamine)-L-ala-D-glu-meso-2,6-diaminopimeloyl-D-ala-D-ala + 0.133541 L-Tyrosine + 0.129292 CTP + 9.68419e-05 Menaquinol 8 + 0.0886878 L-Cysteine + 0.286451 L-Arginine + 0.497466 L-Alanine + 0.214074 L-Proline + 0.332324 L-Lysine + 0.000215957 5,6,7,8-Tetrahydrofolate + 0.281354 L-Isoleucine + 0.208977 L-Serine + 0.000215957 FAD + 0.409798 L-Valine + 0.233442 L-Asparagine + 0.245675 L-Threonine + 0.000215957 Riboflavin + 0.000215957 5,10-Methylenetetrahydrofolate + 0.208303 GTP + 47.0666 H2O + 0.0114583 DATP + 0.0117989 DTTP + 0.0144799 DCTP + 0.0127141 DGTP + 0.00328179 NAD+ + 0.0032768 NADH + 0.00284729 CoA + 0.00293621 NADP+ + 0.00293222 NADPH + 0.00629745 AMP + 0.0148775 L-Glutamate + 0.024972 Pyruvate + 0.120515 Ammonium + 2.15679 H+ + 0.09456 Sodium + 0.0613182 Chloride + 0.0389276 Fe2+ + 0.0226302 Sulfate + 0.0556012 Potassium + 0.0342101 Cu2+ + 0.0542421 Calcium + 0.089443 Magnesium + 0.0395703 Mn2+ + 0.0370385 Nickel + 0.0332357 Zinc + 0.0389276 Fe3+ => 52.242 Phosphate + 52.2462 ADP + 0.749462 Diphosphate | cytosol | - | - | -
CYTB1: Cytochrome-bc1-aa3-oxidase | 0.5 O2 [cytosol] + 6 H+ [cytosol] + Menaquinol 8 [cytosol] => H2O [cytosol] + 6 H+ [periplasm] + Menaquinone 8 [cytosol] | several | - | - | -
NADH10: NADH dehydrogenase (menaquinone-8 & 0 protons) | NADH + Menaquinone 8 + H+ => Menaquinol 8 + NAD+ | cytosol | - | lcl_NC_006958_1_prot_WP_011013521_1_267 and lcl_NC_006958_1_prot_WP_011015337_1_2604 | -
NADH7: NADH dehydrogenase (menaquinone-8 & 2 protons) | Menaquinone 8 [cytosol] + 3 H+ [cytosol] + NADH [cytosol] => NAD+ [cytosol] + Menaquinol 8 [cytosol] + 2 H+ [extracellular space] | several | 1.6.5.3 | lcl_NC_006958_1_prot_WP_011013521_1_267 and lcl_NC_006958_1_prot_WP_011015337_1_2604 | -
NADPHQR2: NADPH Quinone Reductase (Ubiquinone-8) | H+ + NADPH + Menaquinone 8 => NADP+ + Menaquinol 8 | cytosol | - | lcl_NC_006958_1_prot_WP_020948586_1_1527 | -
G3PD5: Glycerol-3-phosphate dehydrogenase (ubiquinone-8) | Glycerol 3-phosphate + Menaquinone 8 => Dihydroxyacetone phosphate + Menaquinol 8 | cytosol | - | - | -
MGSA: Methylglyoxal synthase | Dihydroxyacetone phosphate => Methylglyoxal + Phosphate | cytosol | 4.2.3.3 | none (spontaneous) | -
ALR2: Aldose reductase (methylglyoxal) | H+ + Methylglyoxal + NADPH => Acetol + NADP+ | cytosol | 1.1.1.- | lcl_NC_006958_1_prot_WP_011013705_1_507 or lcl_NC_006958_1_prot_WP_011014239_1_1225 or lcl_NC_006958_1_prot_WP_011265932_1_2242 | -
GLYOX_1: Glyoxalase I; Ni-dependent | (R)-S-Lactoylglutathione <=> Methylglyoxal + Reduced glutathione | cytosol | 4.4.1.5 | - | -
GRXR: Glutaredoxin reductase | Glutaredoxin (oxidized) + 2 Reduced glutathione => Glutaredoxin (reduced) + Oxidized glutathione | cytosol | 1.8.4.2 | - | -
GTHOr: Glutathione oxidoreductase | H+ + Oxidized glutathione + NADPH <=> 2 Reduced glutathione + NADP+ | cytosol | 1.8.1.7 | lcl_NC_006958_1_prot_WP_011014816_1_1901 or lcl_NC_006958_1_prot_WP_042383473_1_2879 | -
GTHRDabc2pp: Glutathione export via ABC system (cytoplasm to periplasm) | ATP [cytosol] + H2O [cytosol] + Reduced glutathione [cytosol] => H+ [cytosol] + Reduced glutathione [periplasm] + ADP [cytosol] + Phosphate [cytosol] | several | - | lcl_NC_006958_1_prot_WP_011014424_1_1484 or (lcl_NC_006958_1_prot_WP_011014865_1_1971 and lcl_NC_006958_1_prot_WP_011265869_1_1970) | -
MYCTR2 | 2 Mycothiol (reduced) + Oxidized glutathione <=> Mycothiol (oxidized - dimer) + 2 Reduced glutathione | cytosol | - | lcl_NC_006958_1_prot_WP_011014816_1_1901 | -
SCYSSL_1 | S-Sulfo-L-cysteine + 2 Reduced glutathione <=> Oxidized glutathione + L-Cysteine + H+ + Sulfite | cytosol | - | - | -
CIGAMS: Cys-1D-myo-inositol 2-deoxy-D-glucopyranoside synthase | ATP + L-Cysteine + 1D-myo-inositol 2-deoxy-D-glucopyranoside => AMP + Cys-1D-myo-inositol 2-deoxy-D-glucopyranoside + 2 H+ + Diphosphate | cytosol | - | lcl_NC_006958_1_prot_WP_011014417_1_1474 | -
MSHS: Mycothiol synthase | Cys-1D-myo-inositol 2-deoxy-D-glucopyranoside + Acetyl-CoA => Mycothiol (reduced) + CoA | cytosol | - | lcl_NC_006958_1_prot_WP_011015225_1_2455 | -
BMNMSHS | Mycothiol (reduced) + Bimane => Bimane conjugated mycothiol (mtb) + 2 H+ | cytosol | - | - | -
MSHAMID | Bimane conjugated mycothiol (mtb) + H2O => 1D-myo-inositol 2-deoxy-D-glucopyranoside + Acetyl-cystine-bimane | cytosol | - | lcl_NC_006958_1_prot_WP_011014030_1_960 | -
ACYSBMNt | Acetyl-cystine-bimane [cytosol] <=> Acetyl-cystine-bimane [extracellular space] | several | - | - | -
MYCTR | 2 Mycothiol (reduced) + NADP+ <=> Mycothiol (oxidized - dimer) + H+ + NADPH | cytosol | - | lcl_NC_006958_1_prot_WP_011014816_1_1901 | -
CYSabc2pp: L-cysteine export via ABC system (cytoplasm to periplasm) | ATP [cytosol] + L-Cysteine [cytosol] + H2O [cytosol] => L-Cysteine [periplasm] + Phosphate [cytosol] + H+ [cytosol] + ADP [cytosol] | several | 3.6.3.21 | lcl_NC_006958_1_prot_WP_011014424_1_1484 or (lcl_NC_006958_1_prot_WP_011014865_1_1971 and lcl_NC_006958_1_prot_WP_011265869_1_1970) | -
CYSabcpp: L-cysteine uptake via ABC system (periplasm) | ATP [cytosol] + L-Cysteine [periplasm] + H2O [cytosol] => L-Cysteine [cytosol] + Phosphate [cytosol] + H+ [cytosol] + ADP [cytosol] | several | 3.6.3.21 | lcl_NC_006958_1_prot_WP_003857536_1_1910 | -
SCYSDS: SUF Cysteine desulfuration | L-Cysteine + SufSE sulfur acceptor complex => L-Alanine + SufSE with bound sulfur | cytosol | - | - | -
ALAt2r: L alanine reversible transport via proton symport | L-Alanine [extracellular space] + H+ [extracellular space] <=> L-Alanine [cytosol] + H+ [cytosol] | several | - | lcl_NC_006958_1_prot_WP_003863416_1_205 or lcl_NC_006958_1_prot_WP_080558826_1_458 | -
S2FE2SR: SUF [2Fe-2S] regeneration | ATP + SufBCD scaffold complex + SufSE with bound sulfur + [2Fe-1S] desulfurated iron-sulfur cluster + H2O => SufBCD with bound [2Fe-2S] cluster + SufSE sulfur acceptor complex + Phosphate + 5 H+ + ADP | cytosol | - | lcl_NC_006958_1_prot_WP_003856078_1_1518 or (lcl_NC_006958_1_prot_WP_003856078_1_1518 and lcl_NC_006958_1_prot_WP_011014448_1_1519) or (lcl_NC_006958_1_prot_WP_003856078_1_1518 and lcl_NC_006958_1_prot_WP_003862284_1_1520 and lcl_NC_006958_1_prot_WP_011014448_1_1519) | -
S2FE2SS2: SUF [2Fe-2S] Synthesis II | ATP + SufBCD with bound [2Fe-2S] cluster + FADH2 + 2 Fe2+ + H2O + 2 SufSE with bound sulfur => 7 H+ + 2 SufSE sulfur acceptor complex + SufBCD with two bound [2Fe-2S] clusters + ADP + FAD + Phosphate | cytosol | - | lcl_NC_006958_1_prot_WP_003856078_1_1518 or (lcl_NC_006958_1_prot_WP_003856078_1_1518 and lcl_NC_006958_1_prot_WP_011014448_1_1519) or (lcl_NC_006958_1_prot_WP_003856078_1_1518 and lcl_NC_006958_1_prot_WP_003862284_1_1520 and lcl_NC_006958_1_prot_WP_011014448_1_1519) | -
S4FE4SR: SUF [4Fe-4S] Reduction | 2 H+ + FADH2 + SufBCD with two bound [2Fe-2S] clusters => SufBCD with bound [4Fe-4S] cluster + FAD | cytosol | - | lcl_NC_006958_1_prot_WP_003856078_1_1518 or (lcl_NC_006958_1_prot_WP_003856078_1_1518 and lcl_NC_006958_1_prot_WP_011014448_1_1519) or (lcl_NC_006958_1_prot_WP_003856078_1_1518 and lcl_NC_006958_1_prot_WP_003862284_1_1520 and lcl_NC_006958_1_prot_WP_011014448_1_1519) | -
S4FE4ST: SUF [4Fe-4S] Transfer | SufBCD with bound [4Fe-4S] cluster + 4 H+ => SufBCD scaffold complex + [4Fe-4S] iron-sulfur cluster | cytosol | - | lcl_NC_006958_1_prot_WP_003856078_1_1518 and lcl_NC_006958_1_prot_WP_003862284_1_1520 and lcl_NC_006958_1_prot_WP_011014448_1_1519 | -
S2FE2ST: SUF [2Fe-2S] Transfer | 4 H+ + SufBCD with bound [2Fe-2S] cluster => SufBCD scaffold complex + [2Fe-2S] iron-sulfur cluster | cytosol | - | lcl_NC_006958_1_prot_WP_003856078_1_1518 and lcl_NC_006958_1_prot_WP_003862284_1_1520 and lcl_NC_006958_1_prot_WP_011014448_1_1519 | -
BTS5: Biotin synthase | S-Adenosyl-L-methionine + Dethiobiotin + [2Fe-2S] iron-sulfur cluster => Biotin + 5'-Deoxyadenosine + [2Fe-1S] desulfurated iron-sulfur cluster + H+ + L-Methionine | cytosol | - | - | -
5DOAN: 5'-deoxyadenosine nuclosidase | 5'-Deoxyadenosine + H2O => Adenine + 5'-deoxyribose | cytosol | - | - | -
ADEt2rpp: Adenine transport via proton symport (reversible) (periplasm) | Adenine [periplasm] + H+ [periplasm] <=> Adenine [cytosol] + H+ [cytosol] | several | - | lcl_NC_006958_1_prot_WP_011265630_1_801 | -
METOX1s: Methionine oxidation (spontaneous) | Hydrogen peroxide + L-Methionine => H2O + L-Methionine Sulfoxide | cytosol | - | none (spontaneous) | -
METSOXR1: L-methionine-S-oxide reductase | L-Methionine Sulfoxide + Reduced thioredoxin => Oxidized thioredoxin + L-Methionine + H2O | cytosol | 1.8.4.13, 1.8.4.14 | lcl_NC_006958_1_prot_WP_003861174_1_2844 or lcl_NC_006958_1_prot_WP_011015498_1_2793 or (lcl_NC_006958_1_prot_WP_003861174_1_2844 and lcl_NC_006958_1_prot_WP_011015498_1_2793) | -
METOX2s: Methionine oxidation 2 (spontaneous) | Hydrogen peroxide + L-Methionine => H2O + L-methionine-R-sulfoxide | cytosol | - | none (spontaneous) | -
METSOXR2: L-methionine-R-sulfoxide reductase | L-methionine-R-sulfoxide + Reduced thioredoxin => H2O + L-Methionine + Oxidized thioredoxin | cytosol | 1.8.4.14 | lcl_NC_006958_1_prot_WP_003857328_1_1797 or lcl_NC_006958_1_prot_WP_003861174_1_2844 | -
SHSL1_1 | O-Succinyl-L-homoserine + L-Cysteine => H+ + L Cystathionine + Succinate | cytosol | - | - | -
CGS_c | L-Cysteine + O Acetyl L homoserine <=> Acetate + H+ + L-Cystathionine | cytosol | - | G_lcl_NC_006958_1_prot_WP_011015127_1_2323 | -
ACt2rpp: Acetate reversible transport via proton symport (periplasm) | Acetate [periplasm] + H+ [periplasm] <=> Acetate [cytosol] + H+ [cytosol] | several | - | lcl_NC_006958_1_prot_WP_011013917_1_810 | -
ACt4pp: Na+/Acetate symport (periplasm) | Sodium [periplasm] + Acetate [periplasm] <=> Sodium [cytosol] + Acetate [cytosol] | several | - | lcl_NC_006958_1_prot_WP_011013917_1_810 | -
SULRi | 3 NADPH + 5 H+ + Sulfite => Hydrogen sulfide + 3 H2O + 3 NADP+ | cytosol | - | - | -
AHSERL2: O acetylhomoserine  thiol  lyase | Hydrogen sulfide + O Acetyl L homoserine => Acetate + H+ + L-Homocysteine | cytosol | 2.5.1.49 | - | -
H2St | Hydrogen sulfide [extracellular space] <=> Hydrogen sulfide [cytosol] | several | - | none (spontaneous) | -
HSST: Homoserine O-succinyltransferase | L-Homoserine + Succinyl-CoA => O-Succinyl-L-homoserine + CoA | cytosol | 2.3.1.46 | - | -
AKGMAL: Alpha ketoglutaratemalate transporter | L-Malate [extracellular space] + 2-Oxoglutarate [cytosol] <=> L-Malate [cytosol] + 2-Oxoglutarate [extracellular space] | several | - | lcl_NC_006958_1_prot_WP_011014842_1_1941 | -
AKGt2r: 2 oxoglutarate reversible transport via symport | H+ [extracellular space] + 2-Oxoglutarate [extracellular space] <=> 2-Oxoglutarate [cytosol] + H+ [cytosol] | several | - | lcl_NC_006958_1_prot_WP_003857230_1_111 | -
OXGDC: 2 oxoglutarate decarboxylase | H+ + 2-Oxoglutarate => CO2 + Succinic semialdehyde | cytosol | 4.1.1.71 | lcl_NC_006958_1_prot_WP_011014138_1_1096 | -
PHETA1: Phenylalanine transaminase | 2-Oxoglutarate + L-Phenylalanine <=> L-Glutamate + Phenylpyruvate | cytosol | 2.6.1.1, 2.6.1.57, 2.6.1.5, 2.6.1.9 | lcl_NC_006958_1_prot_WP_011014123_1_1070 | -
GLUt2r: L glutamate transport via proton symport  reversible | L-Glutamate [extracellular space] + H+ [extracellular space] <=> L-Glutamate [cytosol] + H+ [cytosol] | several | - | lcl_NC_006958_1_prot_WP_011015206_1_2431 | -
GLUt2rpp: L-glutamate transport via proton symport, reversible (periplasm) | H+ [periplasm] + L-Glutamate [periplasm] <=> L-Glutamate [cytosol] + H+ [cytosol] | several | - | lcl_NC_006958_1_prot_WP_004567745_1_2201 or lcl_NC_006958_1_prot_WP_011015206_1_2431 | -
TYRTA: Tyrosine transaminase | L-Tyrosine + 2-Oxoglutarate <=> L-Glutamate + 3-(4-Hydroxyphenyl)pyruvate | cytosol | 2.6.1.1, 2.6.1.5, 2.6.1.9, 2.6.1.57 | lcl_NC_006958_1_prot_WP_011014123_1_1070 | -
ME1: Malic enzyme (NAD) | L-Malate + NAD+ => NADH + Pyruvate + CO2 | cytosol | 1.1.1.39, 1.1.1.38 | lcl_NC_006958_1_prot_WP_011015562_1_2875 | -
PYRt2rpp: Pyruvate reversible transport via proton symport (periplasm) | Pyruvate [periplasm] + H+ [periplasm] <=> Pyruvate [cytosol] + H+ [cytosol] | several | - | lcl_NC_006958_1_prot_WP_011013917_1_810 | -
ME2: Malic enzyme (NADP) | L-Malate + NADP+ => Pyruvate + CO2 + NADPH | cytosol | 1.1.1.40 | lcl_NC_006958_1_prot_WP_011015562_1_2875 | -
2MAHMP: 2-Methyl-4-amino-5-hydroxymethylpyrimidine diphosphatase | H2O + 2-Methyl-4-amino-5-hydroxymethylpyrimidine diphosphate => 4-Amino-2-methyl-5-phosphomethylpyrimidine + H+ + Phosphate | cytosol | - | lcl_NC_006958_1_prot_WP_003855288_1_2949 or lcl_NC_006958_1_prot_WP_011015468_1_2761 | -
2PGLYCt6: 2 Phosphoglycolate transport inout via proton symport | 2-Phosphoglycolate [extracellular space] + H+ [extracellular space] <=> 2-Phosphoglycolate [cytosol] + H+ [cytosol] | several | - | - | -
3MBtex: 3-methylbutanoic acid transport via diffusion (extracellular to periplasm) | 3-Methylbutanoic acid [extracellular space] <=> 3-Methylbutanoic acid [periplasm] | several | - | - | -
3MBt2pp: H+/Isovalerate symport (periplasm) | H+ [periplasm] + 3-Methylbutanoic acid [periplasm] => 3-Methylbutanoic acid [cytosol] + H+ [cytosol] | several | - | lcl_NC_006958_1_prot_WP_011013917_1_810 | -
3MBt4pp: Na+/Isovalerate symport (periplasm) | Sodium [periplasm] + 3-Methylbutanoic acid [periplasm] => Sodium [cytosol] + 3-Methylbutanoic acid [cytosol] | several | - | lcl_NC_006958_1_prot_WP_011013917_1_810 | -
3PEPTtex: LalaDgluMdap (tripeptide) transport via diffusion (extracellular to periplasm) | L-alanine-D-glutamate-meso-2,6-diaminoheptanedioate [extracellular space] <=> L-alanine-D-glutamate-meso-2,6-diaminoheptanedioate [periplasm] | several | - | - | -
4PEPTtex: LalaDgluMdapDala (pentapeptide) transport via diffusion (extracellular to periplasm) | L-alanine-D-glutamate-meso-2,6-diaminoheptanedioate-D-alanine [extracellular space] <=> L-alanine-D-glutamate-meso-2,6-diaminoheptanedioate-D-alanine [periplasm] | several | - | - | -
5DGLCNtex: 5-Dehydro-D-gluconate transport via diffusion (extracellular to periplasm) | 5-Dehydro-D-gluconate [extracellular space] <=> 5-Dehydro-D-gluconate [periplasm] | several | - | - | -
5DGLCNt2rpp: 5-Dehydro-D-gluconate transport via proton symport, reversible (periplasm) | H+ [periplasm] + 5-Dehydro-D-gluconate [periplasm] <=> H+ [cytosol] + 5-Dehydro-D-gluconate [cytosol] | several | - | lcl_NC_006958_1_prot_WP_011015481_1_2778 | -
5MTRt2: 5 Methylthio D ribose transport inout via proton symport | 5-Methylthio-D-ribose [extracellular space] + H+ [extracellular space] <=> H+ [cytosol] + 5-Methylthio-D-ribose [cytosol] | several | - | - | -
ABTt_1: L arabinitol transport via passive diffusion | L Arabinitol [extracellular space] <=> L Arabinitol [cytosol] | several | - | - | -
ARABRr: Arabinose reductase | H+ + L-Arabinose + NADPH <=> L Arabinitol + NADP+ | cytosol | 1.1.1.2, 1.1.1.21 | lcl_NC_006958_1_prot_WP_011014301_1_1315 | -
ABUTt2r: 4 aminobutyrate reversible transport in via proton symport | 4-Aminobutanoate [extracellular space] + H+ [extracellular space] <=> H+ [cytosol] + 4-Aminobutanoate [cytosol] | several | - | lcl_NC_006958_1_prot_WP_011014125_1_1074 | -
ACMANApts: N-acetyl-D-mannosamine transport via PTS | N-Acetyl-D-mannosamine [extracellular space] + Phosphoenolpyruvate [cytosol] => Pyruvate [cytosol] + N-Acetyl-D-mannosamine 6-phosphate [cytosol] | several | - | - | -
ACODA: Acetylornithine deacetylase | H2O + N2-Acetyl-L-ornithine => Acetate + Ornithine | cytosol | 3.5.1.14, 3.5.1.16 | lcl_NC_006958_1_prot_WP_011015336_1_2602 | -
ARGORNt7pp: Arginine/ornithine antiporter (periplasm) | Ornithine [cytosol] + L-Arginine [periplasm] <=> Ornithine [periplasm] + L-Arginine [cytosol] | several | - | lcl_NC_006958_1_prot_WP_011014015_1_941 | -
ARGt3pp: L-arginine transport out via proton antiport (cytoplasm to periplasm) | L-Arginine [cytosol] + H+ [periplasm] => L-Arginine [periplasm] + H+ [cytosol] | several | - | lcl_NC_006958_1_prot_WP_003854734_1_1226 | -
ARGabcpp: L-arginine transport via ABC system (periplasm) | ATP [cytosol] + L-Arginine [periplasm] + H2O [cytosol] => L-Arginine [cytosol] + H+ [cytosol] + ADP [cytosol] + Phosphate [cytosol] | several | 3.6.3.21 | lcl_NC_006958_1_prot_WP_003857536_1_1910 or lcl_NC_006958_1_prot_WP_003858826_1_1288 or lcl_NC_006958_1_prot_WP_011014778_1_1849 or lcl_NC_006958_1_prot_WP_011015128_1_2324 or (lcl_NC_006958_1_prot_WP_003858824_1_1289 and lcl_NC_006958_1_prot_WP_003858826_1_1288) | -
ORNabcpp: Ornithine transport via ABC system (periplasm) | ATP [cytosol] + Ornithine [periplasm] + H2O [cytosol] => Ornithine [cytosol] + Phosphate [cytosol] + H+ [cytosol] + ADP [cytosol] | several | 3.6.3.21 | lcl_NC_006958_1_prot_WP_003858826_1_1288 or (lcl_NC_006958_1_prot_WP_003858824_1_1289 and lcl_NC_006958_1_prot_WP_003858826_1_1288) | -
ADA: Adenosine deaminase | Adenosine + H2O + H+ => Ammonium + Inosine | cytosol | 3.5.4.4 | - | -
ADEtex: Adenine transport via diffusion (extracellular to periplasm) | Adenine [extracellular space] <=> Adenine [periplasm] | several | - | - | -
ADMDC: Adenosylmethionine decarboxylase | S-Adenosyl-L-methionine + H+ => CO2 + S-Adenosylmethioninamine | cytosol | 4.1.1.50 | - | -
ADNCYC: Adenylate cyclase | ATP => Diphosphate + CAMP | cytosol | 4.6.1.1 | lcl_NC_006958_1_prot_WP_003856253_1_1400 or lcl_NC_006958_1_prot_WP_020948500_1_308 | -
PDE1: 3',5'-cyclic-nucleotide phosphodiesterase | H2O + CAMP => AMP + H+ | cytosol | 3.1.4.17, 3.1.4.53 | - | -
ADNK1: Adenosine kinase | ATP + Adenosine => AMP + H+ + ADP | cytosol | 2.7.1.20, 2.7.1.74 | - | -
AGPAT181: 1-octadec-7-enoyl-sn-glycerol 3-phosphate O-acyltransferase (n-C18:1) | Cis-octadec-11-enoyl-[acyl-carrier protein] (n-C18:1) + 1-octadec-11-enoyl-sn-glycerol 3-phosphate => 1,2-dioctadec-11-enoyl-sn-glycerol 3-phosphate + Acyl carrier protein | cytosol | 2.3.1.51 | - | -
PA181abcpp: Phosphatidate transport via ABC system (n-C18:1, periplasm) | ATP [cytosol] + 1,2-dioctadec-11-enoyl-sn-glycerol 3-phosphate [cytosol] + H2O [cytosol] => 1,2-dioctadec-11-enoyl-sn-glycerol 3-phosphate [periplasm] + H+ [cytosol] + ADP [cytosol] + Phosphate [cytosol] | several | - | lcl_NC_006958_1_prot_WP_011014011_1_937 or lcl_NC_006958_1_prot_WP_011014362_1_1393 or lcl_NC_006958_1_prot_WP_011015020_1_2182 | -
PAPA181pp: Phosphatidate phosphatase (periplasmic, n-C18:1) | H2O + 1,2-dioctadec-11-enoyl-sn-glycerol 3-phosphate => 1,2-Diacyl-sn-glycerol (dioctadec-11-enoyl, n-C18:1) + Phosphate | periplasm | - | - | -
12DGR181tipp: 1,2 diacylglycerol transport via flipping (periplasm to cytoplasm, n-C18:1) | 1,2-Diacyl-sn-glycerol (dioctadec-11-enoyl, n-C18:1) [periplasm] => 1,2-Diacyl-sn-glycerol (dioctadec-11-enoyl, n-C18:1) [cytosol] | several | - | - | -
DAGK181: Diacylglycerol kinase (n-C18:1) | 1,2-Diacyl-sn-glycerol (dioctadec-11-enoyl, n-C18:1) + ATP => H+ + 1,2-dioctadec-11-enoyl-sn-glycerol 3-phosphate + ADP | cytosol | - | lcl_NC_006958_1_prot_WP_011015227_1_2457 | -
PLIPA2A181pp: Phospholipase A2 (phosphatidate, n-C18:1) (periplasm) | H2O + 1,2-dioctadec-11-enoyl-sn-glycerol 3-phosphate => 1-octadec-11-enoyl-sn-glycerol 3-phosphate + H+ + Octadecenoate (n-C18:1) | periplasm | - | - | -
LPLIPAL1A181pp: Lysophospholipase L1 (2-acylglycerophosphotidate, n-C18:1) (periplasm) | H2O + 1-octadec-11-enoyl-sn-glycerol 3-phosphate => Glycerol 3-phosphate + H+ + Octadecenoate (n-C18:1) | periplasm | - | - | -
FACOAL181t2pp: Fatty-acid-CoA ligase (octadecenoate transport via vectoral Co-A coupling) | ATP [cytosol] + H+ [periplasm] + Octadecenoate (n-C18:1) [periplasm] + CoA [cytosol] => Octadecenoyl-CoA (n-C18:1CoA) [cytosol] + AMP [cytosol] + H+ [cytosol] + Diphosphate [cytosol] | several | - | lcl_NC_006958_1_prot_WP_011013532_1_281 or lcl_NC_006958_1_prot_WP_011265702_1_1162 | -
FACOAE181: Fatty-acid-CoA thioesterase (octadecenoate) | Octadecenoyl-CoA (n-C18:1CoA) + H2O => Octadecenoate (n-C18:1) + H+ + CoA | cytosol | - | - | -
FAO10 | 8 NAD+ + ATP + Octadecenoate (n-C18:1) + 9 CoA + 8 H2O + 7 FAD => AMP + 8 H+ + 9 Acetyl-CoA + Diphosphate + 8 NADH + 7 FADH2 | cytosol | - | - | -
KAS13: B-ketoacyl synthetase (octadecanoate) | Acetyl-CoA + 16 NADPH + 8 Malonyl-CoA + 23 H+ => 8 CO2 + Octadecanoate (n-C18:0) + 9 CoA + 16 NADP+ + 7 H2O | cytosol | 2.3.1.41 | lcl_NC_006958_1_prot_WP_011013534_1_283 | -
2AGPEAT180: 2-acyl-glycerophospho-ethanolamine acyltransferase (n-C18:0) | Octadecanoate (n-C18:0) + ATP + 2-Acyl-sn-glycero-3-phosphoethanolamine (n-C18:0) => Phosphatidylethanolamine (dioctadecanoyl, n-C18:0) + Diphosphate + AMP | cytosol | 2.3.1.40 | - | -
PE180abcpp: Phosphatidylethanolamine transport via ABC system (n-C18:0, periplasm) | ATP [cytosol] + Phosphatidylethanolamine (dioctadecanoyl, n-C18:0) [cytosol] + H2O [cytosol] => Phosphatidylethanolamine (dioctadecanoyl, n-C18:0) [periplasm] + Phosphate [cytosol] + H+ [cytosol] + ADP [cytosol] | several | - | lcl_NC_006958_1_prot_WP_011014011_1_937 or lcl_NC_006958_1_prot_WP_011014362_1_1393 or lcl_NC_006958_1_prot_WP_011015020_1_2182 | -
PLIPA1E180pp: Phospholipase A1 (phosphatidylethanolamine, n-C18:0) (periplasm) | H2O + Phosphatidylethanolamine (dioctadecanoyl, n-C18:0) => H+ + Octadecanoate (n-C18:0) + 2-Acyl-sn-glycero-3-phosphoethanolamine (n-C18:0) | periplasm | 3.1.1.32 | - | -
2AGPE180tipp: 2-Acyl-sn-glycero-3-phosphoethanolamine (n-C18:0) transporter via facilitated diffusion (periplasm) | 2-Acyl-sn-glycero-3-phosphoethanolamine (n-C18:0) [periplasm] => 2-Acyl-sn-glycero-3-phosphoethanolamine (n-C18:0) [cytosol] | several | - | - | -
FACOAL180t2pp: Fatty-acid-CoA ligase (octadecanoate transport via vectoral Co-A coupling) | ATP [cytosol] + H+ [periplasm] + CoA [cytosol] + Octadecanoate (n-C18:0) [periplasm] => AMP [cytosol] + H+ [cytosol] + Stearoyl-CoA (n-C18:0CoA) [cytosol] + Diphosphate [cytosol] | several | - | lcl_NC_006958_1_prot_WP_011013532_1_281 or lcl_NC_006958_1_prot_WP_011265702_1_1162 | -
FACOAE180: Fatty-acid-CoA thioesterase (octadecanoate) | H2O + Stearoyl-CoA (n-C18:0CoA) => Octadecanoate (n-C18:0) + H+ + CoA | cytosol | 3.1.2.2 | - | -
FAO3: Fatty acid oxidation (octadecanoate) | 8 NAD+ + ATP + 9 CoA + Octadecanoate (n-C18:0) + 8 H2O + 8 FAD => 8 NADH + AMP + 8 H+ + 8 FADH2 + Diphosphate + 9 Acetyl-CoA | cytosol | - | - | -
KAS17: B-ketoacyl synthetase (n-C18:1) | Acetyl-CoA + 15 NADPH + 8 Malonyl-CoA + 22 H+ => Octadecenoate (n-C18:1) + 7 H2O + 8 CO2 + 9 CoA + 15 NADP+ | cytosol | - | lcl_NC_006958_1_prot_WP_011013534_1_283 | -
KAS2: B-ketoacyl synthetase (n-C14:0) | Acetyl-CoA + 17 H+ + 12 NADPH + 6 Malonyl-CoA => 6 CO2 + 7 CoA + Tetradecanoate (n-C14:0) + 12 NADP+ + 5 H2O | cytosol | 2.3.1.41 | lcl_NC_006958_1_prot_WP_011013534_1_283 | -
KAS7: B-ketoacyl synthetase (n-C16:1) | Acetyl-CoA + 7 Malonyl-CoA + 19 H+ + 13 NADPH => 7 CO2 + 6 H2O + Hexadecenoate (n-C16:1) + 8 CoA + 13 NADP+ | cytosol | - | lcl_NC_006958_1_prot_WP_011013534_1_283 | -
2AGPEAT161: 2-acyl-glycerophospho-ethanolamine acyltransferase (n-C16:1) | ATP + 2-Acyl-sn-glycero-3-phosphoethanolamine (n-C16:1) + Hexadecenoate (n-C16:1) => Phosphatidylethanolamine (dihexadec-9enoyl, n-C16:1) + Diphosphate + AMP | cytosol | - | - | -
PE161abcpp: Phosphatidylethanolamine transport via ABC system (n-C16:1, periplasm) | ATP [cytosol] + Phosphatidylethanolamine (dihexadec-9enoyl, n-C16:1) [cytosol] + H2O [cytosol] => H+ [cytosol] + ADP [cytosol] + Phosphate [cytosol] + Phosphatidylethanolamine (dihexadec-9enoyl, n-C16:1) [periplasm] | several | - | lcl_NC_006958_1_prot_WP_011014011_1_937 or lcl_NC_006958_1_prot_WP_011014362_1_1393 or lcl_NC_006958_1_prot_WP_011015020_1_2182 | -
PLIPA1E161pp: Phospholipase A1 (phosphatidylethanolamine, n-C16:1) (periplasm) | H2O + Phosphatidylethanolamine (dihexadec-9enoyl, n-C16:1) => Hexadecenoate (n-C16:1) + 2-Acyl-sn-glycero-3-phosphoethanolamine (n-C16:1) + H+ | periplasm | - | - | -
2AGPE161tipp: 2-Acyl-sn-glycero-3-phosphoethanolamine (n-C16:1) transporter via facilitated diffusion (periplasm) | 2-Acyl-sn-glycero-3-phosphoethanolamine (n-C16:1) [periplasm] => 2-Acyl-sn-glycero-3-phosphoethanolamine (n-C16:1) [cytosol] | several | - | - | -
FACOAL161t2pp: Fatty-acid-CoA ligase (hexadecenoate transport via vectoral Co-A coupling) | ATP [cytosol] + H+ [periplasm] + CoA [cytosol] + Hexadecenoate (n-C16:1) [periplasm] => AMP [cytosol] + H+ [cytosol] + Diphosphate [cytosol] + Hexadecenoyl-CoA (n-C16:1CoA) [cytosol] | several | - | lcl_NC_006958_1_prot_WP_011013532_1_281 or lcl_NC_006958_1_prot_WP_011265702_1_1162 | -
FACOAE161: Fatty-acid-CoA thioesterase (hexadecenoate) | H2O + Hexadecenoyl-CoA (n-C16:1CoA) => Hexadecenoate (n-C16:1) + H+ + CoA | cytosol | - | lcl_NC_006958_1_prot_WP_011015231_1_2466 | -
FAO11 | 7 NAD+ + 8 CoA + ATP + 7 H2O + Hexadecenoate (n-C16:1) + 6 FAD => 8 Acetyl-CoA + 7 H+ + AMP + 7 NADH + 6 FADH2 + Diphosphate | cytosol | - | - | -
KAS8: B-ketoacyl synthetase (palmitate, n-C16:0) | 7 Malonyl-CoA + 20 H+ + Acetyl-CoA + 14 NADPH => 7 CO2 + 8 CoA + Hexadecanoate (n-C16:0) + 14 NADP+ + 6 H2O | cytosol | 2.3.1.41, 2.3.1.85 | lcl_NC_006958_1_prot_WP_011013534_1_283 | -
2AGPEAT160: 2-acyl-glycerophospho-ethanolamine acyltransferase (n-C16:0) | ATP + 2-Acyl-sn-glycero-3-phosphoethanolamine (n-C16:0) + Hexadecanoate (n-C16:0) => Phosphatidylethanolamine (dihexadecanoyl, n-C16:0) + AMP + Diphosphate | cytosol | 2.3.1.40 | - | -
PE160abcpp: Phosphatidylethanolamine transport via ABC system (n-C16:0, periplasm) | ATP [cytosol] + Phosphatidylethanolamine (dihexadecanoyl, n-C16:0) [cytosol] + H2O [cytosol] => Phosphatidylethanolamine (dihexadecanoyl, n-C16:0) [periplasm] + ADP [cytosol] + H+ [cytosol] + Phosphate [cytosol] | several | - | lcl_NC_006958_1_prot_WP_011014011_1_937 or lcl_NC_006958_1_prot_WP_011014362_1_1393 or lcl_NC_006958_1_prot_WP_011015020_1_2182 | -
PLIPA1E160pp: Phospholipase A1 (phosphatidylethanolamine, n-C16:0) (periplasm) | H2O + Phosphatidylethanolamine (dihexadecanoyl, n-C16:0) => 2-Acyl-sn-glycero-3-phosphoethanolamine (n-C16:0) + H+ + Hexadecanoate (n-C16:0) | periplasm | 3.1.1.32 | - | -
2AGPE160tipp: 2-Acyl-sn-glycero-3-phosphoethanolamine (n-C16:0) transporter via facilitated diffusion (periplasm) | 2-Acyl-sn-glycero-3-phosphoethanolamine (n-C16:0) [periplasm] => 2-Acyl-sn-glycero-3-phosphoethanolamine (n-C16:0) [cytosol] | several | - | - | -
FACOAL160t2pp: Fatty-acid-CoA ligase (hexadecanoate transport via vectoral Co-A coupling) | ATP [cytosol] + H+ [periplasm] + Hexadecanoate (n-C16:0) [periplasm] + CoA [cytosol] => Palmitoyl-CoA (n-C16:0CoA) [cytosol] + AMP [cytosol] + H+ [cytosol] + Diphosphate [cytosol] | several | - | lcl_NC_006958_1_prot_WP_011013532_1_281 or lcl_NC_006958_1_prot_WP_011265702_1_1162 | -
FACOAE160: Fatty-acid-CoA thioesterase (hexadecanoate) | Palmitoyl-CoA (n-C16:0CoA) + H2O => H+ + Hexadecanoate (n-C16:0) + CoA | cytosol | 3.1.2.2, 3.1.2.22 | lcl_NC_006958_1_prot_WP_011015231_1_2466 | -
OACT: O-antigen Acetyl-Transferase | Undecaprenyl diphosphate galactose-rhamnose-mannose-abequose + Acetyl-CoA => Undecaprenyl diphosphate galactose-rhamnose-mannose-abequose-acetyl + CoA | cytosol | - | - | -
OAO5t3pp: O-antigen unit (O5) translocase | Undecaprenyl diphosphate galactose-rhamnose-mannose-abequose-acetyl [cytosol] + H+ [periplasm] => Undecaprenyl diphosphate galactose-rhamnose-mannose-abequose-acetyl [periplasm] + H+ [cytosol] | several | - | - | -
OAO5t3ex: O-antigen unit (O5) translocase | Undecaprenyl diphosphate galactose-rhamnose-mannose-abequose-acetyl [periplasm] => Undecaprenyl diphosphate galactose-rhamnose-mannose-abequose-acetyl [extracellular space] | several | - | - | -
PDHbr: Pyruvate dehydrogenase (dihydrolipoamide) reversible | S-Acetyldihydrolipoamide + CoA <=> Dihydrolipoamide + Acetyl-CoA | cytosol | 2.3.1.12, 2.3.1.168 | - | -
OCDCAt2pp: Octadecanoate transport via proton symport | Octadecanoate (n-C18:0) [periplasm] + H+ [periplasm] => Octadecanoate (n-C18:0) [cytosol] + H+ [cytosol] | several | - | - | -
AIRC2: Phosphoribosylaminoimidazole carboxylase | ATP + 5-amino-1-(5-phospho-D-ribosyl)imidazole + Bicarbonate => Phosphate + 5-phosphoribosyl-5-carboxyaminoimidazole + H+ + ADP | cytosol | 6.3.4.18 | lcl_NC_006958_1_prot_WP_011015145_1_2346 | -
AIRC3: Phosphoribosylaminoimidazole carboxylase (mutase rxn) | 5-amino-1-(5-phospho-D-ribosyl)imidazole-4-carboxylate <=> 5-phosphoribosyl-5-carboxyaminoimidazole | cytosol | 5.4.99.18 | lcl_NC_006958_1_prot_WP_011015145_1_2346 | -
ALAALAD: D-alanine-D-alanine dipeptidase | D-Alanyl-D-alanine + H2O => 2 D-Alanine | cytosol | 3.4.13.22 | lcl_NC_006958_1_prot_WP_011013810_1_657 | -
DALAt2r: D-alanine transport via proton symport | H+ [extracellular space] + D-Alanine [extracellular space] <=> D-Alanine [cytosol] + H+ [cytosol] | several | - | lcl_NC_006958_1_prot_WP_003863416_1_205 or lcl_NC_006958_1_prot_WP_080558826_1_458 | -
ALAtex: L-alanine transport via diffusion (extracellular to periplasm) | L-Alanine [extracellular space] <=> L-Alanine [periplasm] | several | - | - | -
ALAt2pp: L-alanine transport in via proton symport (periplasm) | L-Alanine [periplasm] + H+ [periplasm] => L-Alanine [cytosol] + H+ [cytosol] | several | - | lcl_NC_006958_1_prot_WP_080558826_1_458 | -
ALCD19y: Alcohol dehydrogenase  glycerol  NADP | D-Glyceraldehyde + H+ + NADPH => Glycerol + NADP+ | cytosol | 1.1.1.372, 1.1.1.72, 1.1.1.2, 1.1.1.21 | lcl_NC_006958_1_prot_WP_003858893_1_101 | -
GLYCtpp: Glycerol transport via channel (periplasm) | Glycerol [cytosol] <=> Glycerol [periplasm] | several | - | none (spontaneous) | -
AMPTASEPG: Aminopeptidase (pro-gly) | L-Prolinylglycine + H2O => Glycine + L-Proline | cytosol | - | lcl_NC_006958_1_prot_WP_011265897_1_2096 | -
GLYt2r: Glycine reversible transport via proton symport | Glycine [extracellular space] + H+ [extracellular space] <=> H+ [cytosol] + Glycine [cytosol] | several | - | lcl_NC_006958_1_prot_WP_080558826_1_458 | -
PROD2: Proline dehydrogenase | FAD + L-Proline => H+ + FADH2 + 1-Pyrroline-5-carboxylate | cytosol | 1.5.-.-, 1.5.99.8 | lcl_NC_006958_1_prot_WP_011013390_1_100 | -
P5CD: 1-pyrroline-5-carboxylate dehydrogenase | 2 H2O + 1-Pyrroline-5-carboxylate + NAD+ => NADH + L-Glutamate + H+ | cytosol | 1.5.1.12, 1.2.1.88 | lcl_NC_006958_1_prot_WP_011013390_1_100 | -
PROt2r: L proline reversible transport via proton symport | H+ [extracellular space] + L-Proline [extracellular space] <=> L-Proline [cytosol] + H+ [cytosol] | several | - | lcl_NC_006958_1_prot_WP_011014167_1_1128 or lcl_NC_006958_1_prot_WP_011015605_1_2929 | -
PROt2rpp: L-proline reversible transport via proton symport (periplasm) | H+ [periplasm] + L-Proline [periplasm] <=> H+ [cytosol] + L-Proline [cytosol] | several | - | lcl_NC_006958_1_prot_WP_011014160_1_1120 or lcl_NC_006958_1_prot_WP_011015605_1_2929 | -
AMYe: Starch hydrolysis by alpha-1,4-amylase and alpha-1,6 pullulanase | 499 H2O + Starch n=1200 repeat units (300 repeat units amylose, 900 repeat units amylopectin, corresponds to potatoe starch) => 100 D-Glucose + 300 Maltotriose + 100 Maltose | extracellular space | - | lcl_NC_006958_1_prot_WP_011013948_1_864 | -
GLCtex: Glucose transport via diffusion (extracellular to periplasm) | D-Glucose [extracellular space] <=> D-Glucose [periplasm] | several | - | - | -
AMYLe: Amylose hydrolysis by alpha-1,4-amylase | 199 H2O + Amylose (n=300 repeat units, alpha-1,4-glc) => 100 D-Glucose + 100 Maltose | extracellular space | - | lcl_NC_006958_1_prot_WP_011013948_1_864 | -
ANHGMtex: GlcNAc-anhMurNAc transport via diffusion (extracellular to periplasm) | N-Acetyl-D-glucosamine(anhydrous)N-Acetylmuramic acid [extracellular space] <=> N-Acetyl-D-glucosamine(anhydrous)N-Acetylmuramic acid [periplasm] | several | - | - | -
AP4AH: Ap4A hydrolase | H2O + P1,P4-Bis(5'-adenosyl) tetraphosphate => 2 H+ + 2 ADP | cytosol | 3.6.1.41 | - | -